One subsystem of Path2Models BMID000000141239, a genome-scale metabolic model of Clostridium beijerinckii (strain ATCC 51743 / NCIMB 8052): 13 reactions and 24 genes.
The model assigns no subsystems; reactions are grouped by the KEGG pathway of their KEGG reaction, so a group may be only a fragment of its pathway. Arrows are two-way because the pipeline did not curate directions.

1. O3-acetyl-L-serine:hydrogen-sulfide 2-amino-2-carboxyethyltransferase, EC 2.5.1.47, 2.5.1.49, 2.5.1.65, 4.2.99.8
   acetate + L-cysteine zwitterion ⇌ O-acetyl-L-serine zwitterion + hydrogen sulfide  (intracellular)
   Genes: Cbei_0577 or Cbei_0630 or Cbei_4356 or MetaCyc_GHL5_642_MONOMER or MetaCyc_GHL5_674_MONOMER or MetaCyc_GHL5_687_MONOMER or MetaCyc_GHL5_836_MONOMER or MetaCyc_GHL5_4458_MONOMER
   KEGG R00897

2. acetyl-CoA:L-serine O-acetyltransferase, EC 2.3.1.30
   CoA + O-acetyl-L-serine zwitterion ⇌ acetyl-CoA(4-) + L-serine  (intracellular)
   Genes: Cbei_0247 or Cbei_0578 or MetaCyc_GHL5_278_MONOMER or MetaCyc_GHL5_643_MONOMER
   KEGG R00586

3. O4-succinyl-L-homoserine:hydrogen sulfide S-(3-amino-3-carboxypropyl)transferase, EC 2.5.1.-, 2.5.1.48, 4.2.99.9
   O-succinyl-L-homoserinate(1-) + hydrogen sulfide ⇌ homocysteine zwitterion + succinate(2-)  (intracellular)
   Genes: Cbei_0239
   KEGG R01288

4. hydrogen-sulfide:NADP+ oxidoreductase, EC 1.8.1.2, 1.8.2.2
   3 H2O + 3 NADP(+) + hydrogen sulfide ⇌ 3 H(+) + 3 NADPH + HSO(3)(-)  (intracellular)
   Genes: MetaCyc_GHL5_853_MONOMER or MetaCyc_GHL5_855_MONOMER or MetaCyc_GHL5_3118_MONOMER
   KEGG R00858

5. AMP,sulfite:acceptor oxidoreductase (adenosine-5'-phosphosulfate-forming), EC 1.8.99.2
   H(+) + AMP + HSO(3)(-) + FAD ⇌ adenosine 5'-phosphosulfate + FADH2  (intracellular)
   Genes: Cbei_4188 or Cbei_4189
   KEGG R08553

6. ATP:sulfate adenylyltransferase, EC 2.7.7.4
   H(+) + ATP + sulfate ⇌ diphosphate(3-) + adenosine 5'-phosphosulfate  (intracellular)
   Genes: Cbei_4186 or Cbei_4187 or MetaCyc_GHL5_4288_MONOMER or MetaCyc_GHL5_4289_MONOMER
   KEGG R00529

7. ADP:sulfate adenylyltransferase, EC 2.7.7.5
   H(+) + sulfate + ADP ⇌ adenosine 5'-phosphosulfate + phosphate  (intracellular)
   Genes: Cbei_4186 or Cbei_4187
   KEGG R00530

8. Adenylylsulfate sulfohydrolase, EC 3.6.2.1
   H2O + adenosine 5'-phosphosulfate ⇌ 2 H(+) + AMP + sulfate  (intracellular)
   Genes: Cbei_4186 or Cbei_4187
   KEGG R00531

9. ATP:adenylylsulfate 3'-phosphotransferase, EC 2.7.1.25
   H(+) + 3'-phosphoadenosine-5'-phosphosulfate + ADP ⇌ adenosine 5'-phosphosulfate + ATP  (intracellular)
   Genes: MetaCyc_GHL5_4288_MONOMER
   KEGG R00509

10. hydrogen-sulfide:acceptor oxidoreductase, EC 1.8.99.1
   3 H2O + hydrogen sulfide + an oxidized electron acceptor ⇌ 6 H(+) + AH2 + HSO(3)(-)  (intracellular)
   Genes: MetaCyc_GHL5_853_MONOMER or MetaCyc_GHL5_854_MONOMER or MetaCyc_GHL5_855_MONOMER or MetaCyc_GHL5_3118_MONOMER
   KEGG R00861

11. adenosine 3',5'-bisphosphate,sulfite:oxidized-thioredoxin oxidoreductase (3'-phosphoadenosine-5'-phosphosulfate -forming), EC 1.8.4.8
   H(+) + thioredoxin disulfide + adenosine 3',5'-bisphosphate + HSO(3)(-) ⇌ thioredoxin + 3'-phosphoadenosine-5'-phosphosulfate  (intracellular)
   Genes: MetaCyc_GHL5_853_MONOMER or MetaCyc_GHL5_855_MONOMER or MetaCyc_GHL5_3118_MONOMER
   KEGG R02021

12. Hydrogen-sulfide:ferredoxin oxidoreductase, EC 1.8.7.1
   8 H(+) + 3 reduced ferredoxin + HSO(3)(-) ⇌ 3 oxidized ferredoxin + 3 H2O + hydrogen sulfide  (intracellular)
   Genes: MetaCyc_GHL5_853_MONOMER or MetaCyc_GHL5_855_MONOMER or MetaCyc_GHL5_3118_MONOMER
   KEGG R00859

13. Succinyl-CoA:L-homoserine O-succinyltransferase, EC 2.3.1.46
   CoA + O-succinyl-L-homoserinate(1-) ⇌ L-homoserine zwitterion + succinyl-CoA(5-)  (intracellular)
   Genes: Cbei_1279
   KEGG R01777

Subsystem: Sulfur metabolism